Ubiquinone and other terpenoid-quinone biosynthesis in Saccharomyces cerevisiae S288C
Subsystem of The Consensus Genome-Scale Metabolic Model of Yeast (hongzhonglu/digital_cell_course), a genome-scale metabolic model of Saccharomyces cerevisiae S288C. It holds 5 reactions and 3 genes.

1. 3-hexaprenyl-4,5-dihydroxybenzoate hydroxylase
   3-hexaprenyl-4-hydroxybenzoic acid + 0.5 oxygen => 3-hexaprenyl-4,5-dihydroxybenzoic acid  (cytoplasm)
   Genes: YAH1 or ARH1
   Evidence: PMID 15792955

2. 4-hydroxybenzoate formation
   4-hydroxybenzoyl-CoA + H2O => 4-hydroxybenzoate + CoA + H+  (mitochondrion)
   Evidence: PMID 11583838

3. hydroxybenzoate octaprenyltransferase, EC 2.5.1.39
   4-hydroxybenzoate + hexaprenyl diphosphate => 3-hexaprenyl-4-hydroxybenzoic acid + diphosphate  (mitochondrion)
   Genes: COQ2

4. geranylgeranyltranstransferase
   geranylgeranyl diphosphate + isopentenyl diphosphate => diphosphate + pentaprenyl diphosphate  (cytoplasm)
   Evidence: PMID 15792955

5. chorismate pyruvate lyase
   chorismate => 4-hydroxybenzoate + pyruvate  (cytoplasm)

Genes: YAH1, ARH1, COQ2